bin_006 (David-Lee86/min-com-choc): 2-oxoglutarate decarboxylation to succinyl-CoA
Organism: an organism or community that the file does not name
3 reactions and 11 genes.

1. RXN-7716
   a [2-oxoglutarate dehydrogenase E2 protein] N6-dihydrolipoyl-L-lysine + NAD+ → a [2-oxoglutarate dehydrogenase E2 protein] N6-lipoyl-L-lysine + NADH + H+  (cytosol)
   Genes: bin_006_contig64_350850_352277_+

2. 2-ketoglutarate dehydrogenase
   2-oxoglutarate + a [2-oxoglutarate dehydrogenase E2 protein] N6-lipoyl-L-lysine + H+ → a [2-oxoglutarate dehydrogenase E2 protein] N6-S-succinyldihydrolipoyl-L-lysine + CO2  (cytosol)
   Genes: (bin_006_contig33_197281_199173_+) or (bin_006_contig12_2_160_+) or (bin_006_contig12_772_966_+) or (bin_006_contig12_1388_1705_+) or (bin_006_contig12_1011_1307_+) or (bin_006_contig33_199260_200063_+)

3. dihydrolipoamide S-succinyltransferase
   CoA + a [2-oxoglutarate dehydrogenase E2 protein] N6-S-succinyldihydrolipoyl-L-lysine → succinyl-CoA + a [2-oxoglutarate dehydrogenase E2 protein] N6-dihydrolipoyl-L-lysine  (cytosol)
   Genes: (bin_006_contig33_200102_201016_+) or (bin_006_contig12_2446_2844_+) or (bin_006_contig33_201099_201320_+) or (bin_006_contig12_1740_2180_+)

Genes: bin_006_contig64_350850_352277_+, bin_006_contig33_200102_201016_+, bin_006_contig12_2446_2844_+, bin_006_contig33_201099_201320_+, bin_006_contig12_1740_2180_+, bin_006_contig33_197281_199173_+, bin_006_contig12_2_160_+, bin_006_contig12_772_966_+, bin_006_contig12_1388_1705_+, bin_006_contig12_1011_1307_+, bin_006_contig33_199260_200063_+